Flavonoid biosynthesis in Bifidobacterium bifidum (strain S17)
Subsystem of Path2Models BMID000000140442, a genome-scale metabolic model of Bifidobacterium bifidum (strain S17). It holds 1 reaction and 1 gene.
The model assigns no subsystems; reactions are grouped by the KEGG pathway of their KEGG reaction, so a group may be only a fragment of its pathway. Arrows are two-way because the pipeline did not curate directions.

1. S-Adenosyl-L-methionine:caffeoyl-CoA 3-O-methyltransferase, EC 2.1.1.104
   H(+) + S-adenosyl-L-homocysteine + feruloyl-CoA ⇌ S-adenosyl-L-methionine + caffeoyl-CoA  (intracellular)
   Genes: MetaCyc_GH1R_1205_MONOMER
   KEGG R01942